A KEGG organism pathway
Organism: Beijerinckiaceae bacterium MG08 (Prokaryotes > Bacteria > Alphaproteobacteria > unclassified Beijerinckiaceae)
Genes are placed on KEGG's reference pathway by orthology. The organism may not use every step.
Only part of this genome's gene assignments is listed here.

Reactions
(2E)-5-Methylhexa-2,4-dienoyl-CoA => 3-Hydroxy-5-methylhex-4-enoyl-CoA. (2E)-5-Methylhexa-2,4-dienoyl-CoA + H2O <=> 3-Hydroxy-5-methylhex-4-enoyl-CoA (R08093, EC 4.2.1.17). Catalysed by 3-hydroxyacyl-CoA dehydrogenase / enoyl-CoA hydratase / 3-hydroxybutyryl-CoA epimerase: CU048_01095; 3-hydroxyacyl-CoA dehydrogenase / enoyl-CoA hydratase / 3-hydroxybutyryl-CoA epimerase / enoyl-CoA isomerase: CU048_05445.
3-Hydroxy-5-methylhex-4-enoyl-CoA => 5-Methyl-3-oxo-4-hexenoyl-CoA. 3-Hydroxy-5-methylhex-4-enoyl-CoA + NAD+ <=> 5-Methyl-3-oxo-4-hexenoyl-CoA + NADH + H+ (R08094, EC 1.1.1.35). Catalysed by 3-hydroxyacyl-CoA dehydrogenase / enoyl-CoA hydratase / 3-hydroxybutyryl-CoA epimerase: CU048_01095; 3-hydroxyacyl-CoA dehydrogenase / enoyl-CoA hydratase / 3-hydroxybutyryl-CoA epimerase / enoyl-CoA isomerase: CU048_05445.
(+)-Camphor => (+)-exo-5-Hydroxycamphor. Reduced putidaredoxin + (+)-Camphor + Oxygen <=> (+)-exo-5-Hydroxycamphor + Oxidized putidaredoxin + H2O (R03818, EC 1.14.15.1). Catalysed by putidaredoxin---NAD+ reductase: CU048_06830.
cis-2-Methyl-5-isopropylhexa-2,5-dienoyl-CoA => 3-Hydroxy-2,6-dimethyl-5-methylene-heptanoyl-CoA. cis-2-Methyl-5-isopropylhexa-2,5-dienoyl-CoA + H2O <=> 3-Hydroxy-2,6-dimethyl-5-methylene-heptanoyl-CoA (R06411, EC 4.2.1.17). Catalysed by 3-hydroxyacyl-CoA dehydrogenase / enoyl-CoA hydratase / 3-hydroxybutyryl-CoA epimerase: CU048_01095; 3-hydroxyacyl-CoA dehydrogenase / enoyl-CoA hydratase / 3-hydroxybutyryl-CoA epimerase / enoyl-CoA isomerase: CU048_05445.
trans-2-Methyl-5-isopropylhexa-2,5-dienoyl-CoA => 3-Hydroxy-2,6-dimethyl-5-methylene-heptanoyl-CoA. trans-2-Methyl-5-isopropylhexa-2,5-dienoyl-CoA + H2O <=> 3-Hydroxy-2,6-dimethyl-5-methylene-heptanoyl-CoA (R06412, EC 4.2.1.17). Catalysed by 3-hydroxyacyl-CoA dehydrogenase / enoyl-CoA hydratase / 3-hydroxybutyryl-CoA epimerase: CU048_01095; 3-hydroxyacyl-CoA dehydrogenase / enoyl-CoA hydratase / 3-hydroxybutyryl-CoA epimerase / enoyl-CoA isomerase: CU048_05445.
(-)-Camphor => (-)-3-exo-Hydroxycamphor. (-)-Camphor + Reduced putidaredoxin + Oxygen <=> (-)-3-exo-Hydroxycamphor + Oxidized putidaredoxin + H2O (R13092, EC 1.14.15.1). Catalysed by putidaredoxin---NAD+ reductase: CU048_06830.

Name of this pathway: Pinene, camphor and geraniol degradation - Beijerinckiaceae bacterium MG08
KEGG pathway bbai00907
Class: Metabolism > Metabolism of terpenoids and polyketides
